Phosphatidylethanolamine Biosynthesis PE(18:2(9Z,12Z)/15:0) (SMP0131394)

Organism: Mus musculus
Category: Metabolite Pathway / Metabolic

Summary
Phosphatidylethanolamines (PE) are a class of phospholipids that incorporate a phosphoric acid headgroup into a diacylglycerol backbone. They are the second most abundant phospholipid in eukaryotic cell membranes, and contrary to phosphatidylcholine, it is concentrated with phosphatidylserine in the cell membrane's inner leaflet. In Homo sapiens, there exist two phosphatidylethanolamine biosynthesis pathways. In the visualization, all enzymes that are dark green in colour are membrane-localized. The first pathway synthesizes phosphatidylethanolamine from ethanolamine via the Kennedy pathway. First, the cytosol-localized enzyme choline/ethanolamine kinase catalyzes the conversion of choline into phosphocholine. Second, choline-phosphate cytidylyltransferase, localized to the endoplasmic reticulum membrane, catalyzes the conversion of phosphocholine to CDP-choline. Last, choline/ethanolaminephosphotransferase catalyzes phosphatidylcholine biosynthesis from CDP-choline. It requires either magnesium or manganese ions as cofactors. Phosphatidylethanolamine is also synthesized from phosphatidylserine at the mitochondrial inner membrane by phosphatidylserine decarboxylase. Phosphatidylserine, itself, is synthesized using a base-exchange reaction with phosphatidylcholine. This reaction is catalyzed by phosphatidylserine synthase which is located in the endoplasmic reticulum membrane.

Reactions among these elements
1. Ethanolamine + Adenosine triphosphate => O-Phosphoethanolamine + Adenosine diphosphate + Hydrogen Ion; catalysed by Choline/ethanolamine kinase (Chka)
2. Cytidine triphosphate + O-Phosphoethanolamine => Pyrophosphate + CDP-ethanolamine; catalysed by Ethanolamine-phosphate cytidylyltransferase (Pcyt2)
3. CDP-ethanolamine + DG(18:2(9Z,12Z)/15:0/0:0) => Cytidine monophosphate + PE(18:2(9Z,12Z)/15:0); catalysed by Choline/ethanolaminephosphotransferase
4. PC(18:2(9Z,12Z)/15:0) + L-Serine => Choline + PS(18:2(9Z,12Z)/15:0); catalysed by Phosphatidylserine synthase
5. PS(18:2(9Z,12Z)/15:0) => PE(18:2(9Z,12Z)/15:0) + Carbon dioxide; catalysed by Phosphatidylserine decarboxylase

Proteins
Ethanolamine-phosphate cytidylyltransferase (Pcyt2, Q922E4)

Metabolites
Adenosine diphosphate; Adenosine triphosphate; Carbon dioxide; CDP-ethanolamine; Choline; Cytidine monophosphate; Cytidine triphosphate; DG(18:2(9Z,12Z)/15:0/0:0); Ethanolamine; Hydrogen Ion; L-Serine; O-Phosphoethanolamine; PC(18:2(9Z,12Z)/15:0); PE(18:2(9Z,12Z)/15:0); Phosphatidylcholine; PS(18:2(9Z,12Z)/15:0); Pyrophosphate

References
PMID 9714798, PMID 10706593, PMID 19468303, PMID 15489334, PMID 21183079, PMID 9516423